Pathway: Steroid degradation - Rhodococcus sp. WB9
KEGG pathway rhwb00984
Organism: Rhodococcus sp. WB9 (Prokaryotes > Bacteria > Actinomycetota > Rhodococcus)
Genes are placed on KEGG's reference pathway by orthology. The organism may not use every step.
Class: Metabolism > Xenobiotics biodegradation and metabolism

Reactions:
Cholesterol => Cholest-4-en-3-one. Cholesterol + Oxygen <=> Cholest-4-en-3-one + Hydrogen peroxide (R01459, EC 1.1.3.6). Catalysed by cholesterol oxidase: FND50_03740, FND50_13530.
Cholest-4-en-3-one => Delta4-Dafachronic acid. Cholest-4-en-3-one + 6 Reduced ferredoxin + 6 H+ + 3 Oxygen <=> Delta4-Dafachronic acid + 6 Oxidized ferredoxin + 4 H2O (R11357, EC 1.14.15.29). Catalysed by cholest-4-en-3-one 26-monooxygenase: FND50_06185, FND50_06245.
Androstenedione => Androsta-1,4-diene-3,17-dione. Androstenedione + Acceptor <=> Androsta-1,4-diene-3,17-dione + Reduced acceptor (R09884, EC 1.3.99.4). Catalysed by 3-oxosteroid 1-dehydrogenase: FND50_04875, FND50_11290, FND50_11380, FND50_30720.
Androsta-1,4-diene-3,17-dione => 9alpha-Hydroxyandrosta-1,4-diene-3,17-dione. Androsta-1,4-diene-3,17-dione + 2 Reduced ferredoxin + 2 H+ + Oxygen <=> 9alpha-Hydroxyandrosta-1,4-diene-3,17-dione + 2 Oxidized ferredoxin + H2O (R09860, EC 1.14.15.30). Catalysed by 3-ketosteroid 9alpha-monooxygenase subunit B: FND50_11480, FND50_12780.
3-Hydroxy-9,10-secoandrosta-1,3,5(10)-triene-9,17-dione => 3,4-Dihydroxy-9,10-secoandrosta-1,3,5(10)-triene-9,17-dione. 3-Hydroxy-9,10-secoandrosta-1,3,5(10)-triene-9,17-dione + Reduced FMN + Oxygen <=> 3,4-Dihydroxy-9,10-secoandrosta-1,3,5(10)-triene-9,17-dione + FMN + H2O (R09819, EC 1.14.14.12). Catalysed by 3-hydroxy-9,10-secoandrosta-1,3,5(10)-triene-9,17-dione monooxygenase: FND50_04910, FND50_08085, FND50_11310, FND50_11375, FND50_30750; 3-hydroxy-9,10-secoandrosta-1,3,5(10)-triene-9,17-dione monooxygenase reductase component: FND50_04925, FND50_11280, FND50_30725.
3,4-Dihydroxy-9,10-secoandrosta-1,3,5(10)-triene-9,17-dione => 3-Hydroxy-5,9,17-trioxo-4,5:9,10-disecoandrosta-1(10),2-dien-4-oate. 3,4-Dihydroxy-9,10-secoandrosta-1,3,5(10)-triene-9,17-dione + Oxygen <=> 3-Hydroxy-5,9,17-trioxo-4,5:9,10-disecoandrosta-1(10),2-dien-4-oate (R04597, EC 1.13.11.25). Catalysed by 3,4-dihydroxy-9,10-secoandrosta-1,3,5(10)-triene-9,17-dione 4,5-dioxygenase: FND50_04920, bphC (FND50_11315), bphC (FND50_30745).
3-Hydroxy-5,9,17-trioxo-4,5:9,10-disecoandrosta-1(10),2-dien-4-oate => 3-[(3aS,4S,7aS)-7a-Methyl-1,5-dioxo-octahydro-1H-inden-4-yl]propanoate. 3-Hydroxy-5,9,17-trioxo-4,5:9,10-disecoandrosta-1(10),2-dien-4-oate + H2O <=> 3-[(3aS,4S,7aS)-7a-Methyl-1,5-dioxo-octahydro-1H-inden-4-yl]propanoate + (2Z,4Z)-2-Hydroxyhexa-2,4-dienoate (R09883, EC 3.7.1.17). Catalysed by 4,5:9,10-diseco-3-hydroxy-5,9,17-trioxoandrosta-1(10),2-diene-4-oate hydrolase: FND50_04915, FND50_34225.
3-[(3aS,4S,7aS)-7a-Methyl-1,5-dioxo-octahydro-1H-inden-4-yl]propanoate => 3-[(3aS,4S,7aS)-7a-Methyl-1,5-dioxo-octahydro-1H-inden-4-yl]propanoyl-CoA. ATP + 3-[(3aS,4S,7aS)-7a-Methyl-1,5-dioxo-octahydro-1H-inden-4-yl]propanoate + CoA <=> AMP + Diphosphate + 3-[(3aS,4S,7aS)-7a-Methyl-1,5-dioxo-octahydro-1H-inden-4-yl]propanoyl-CoA (R10769, EC 6.2.1.41). Catalysed by HIP---CoA ligase: FND50_05105.
3-[(3aS,4S,7aS)-7a-Methyl-1,5-dioxo-octahydro-1H-inden-4-yl]propanoyl-CoA <=> 3-[(3aS,4S,5R,7aS)-5-Hydroxy-7a-methyl-1-oxooctahydro-1H-inden-4-yl]propanoyl-CoA (R13475, EC 1.1.-.-). Catalysed by hydroxylacyl dehydrogenase: FND50_05115.
3-[(3aS,4S,5R,7aS)-5-Hydroxy-7a-methyl-1-oxooctahydro-1H-inden-4-yl]propanoyl-CoA => (2E)-3-[(3aS,4S,5R,7aS)-5-Hydroxy-7a-methyl-1-oxooctahydro-1H-inden-4-yl]prop-2-enoyl-CoA. 3-[(3aS,4S,5R,7aS)-5-Hydroxy-7a-methyl-1-oxooctahydro-1H-inden-4-yl]propanoyl-CoA + Acceptor <=> (2E)-3-[(3aS,4S,5R,7aS)-5-Hydroxy-7a-methyl-1-oxooctahydro-1H-inden-4-yl]prop-2-enoyl-CoA + Reduced acceptor (R13476, EC 1.3.99.-). Catalysed by 5OH-HIP-CoA dehydrogenase: FND50_05085; 5OH-HIP-CoA dehydrogenase: FND50_05110.
(2E)-3-[(3aS,4S,5R,7aS)-5-Hydroxy-7a-methyl-1-oxooctahydro-1H-inden-4-yl]prop-2-enoyl-CoA => 3-[(3aS,4S,5R,7aS)-5-Hydroxy-7a-methyl-1-oxooctahydro-1H-inden-4-yl]-3-hydroxypropanoyl-CoA. (2E)-3-[(3aS,4S,5R,7aS)-5-Hydroxy-7a-methyl-1-oxooctahydro-1H-inden-4-yl]prop-2-enoyl-CoA + H2O <=> 3-[(3aS,4S,5R,7aS)-5-Hydroxy-7a-methyl-1-oxooctahydro-1H-inden-4-yl]-3-hydroxypropanoyl-CoA (R13477, EC 4.2.1.-). Catalysed by enoyl-CoA hydratase: FND50_05625, FND50_32840.
3-[(3aS,4S,5R,7aS)-5-Hydroxy-7a-methyl-1-oxooctahydro-1H-inden-4-yl]-3-hydroxypropanoyl-CoA <=> 3-[(3aS,4S,5R,7aS)-5-Hydroxy-7a-methyl-1-oxooctahydro-1H-inden-4-yl]-3-oxopropanoyl-CoA (R13478). Catalysed by 3-hydroxyl acyl-CoA dehydrogenase: FND50_06120.
3-[(3aS,4S,5R,7aS)-5-Hydroxy-7a-methyl-1-oxooctahydro-1H-inden-4-yl]-3-oxopropanoyl-CoA => Acetyl-CoA + (3aS,4S,5R,7aS)-5-Hydroxy-7a-methyl-1-oxooctahydro-1H-indene-4-carboxyl-CoA. 3-[(3aS,4S,5R,7aS)-5-Hydroxy-7a-methyl-1-oxooctahydro-1H-inden-4-yl]-3-oxopropanoyl-CoA + CoA <=> (3aS,4S,5R,7aS)-5-Hydroxy-7a-methyl-1-oxooctahydro-1H-indene-4-carboxyl-CoA + Acetyl-CoA (R13479, EC 2.3.1.16). Catalysed by acetyl-CoA acyltransferase: FND50_02010, FND50_05130, FND50_05495, FND50_06240, FND50_08065, FND50_10045, FND50_11390, FND50_16495, FND50_20600, FND50_29665, FND50_32355, FND50_34410, FND50_34865.
(3aS,4S,5R,7aS)-5-Hydroxy-7a-methyl-1-oxooctahydro-1H-indene-4-carboxyl-CoA <=> (7aS)-7a-Methyl-1,5-dioxo-2,3,5,6,7,7a-hexahydro-1H-indene-4-carboxyl-CoA (R13480). Catalysed by hydroxylacyl dehydrogenase: FND50_05115; acyl-CoA dehydrogenase: FND50_06095.
(7aS)-7a-Methyl-1,5-dioxo-2,3,5,6,7,7a-hexahydro-1H-indene-4-carboxyl-CoA => (3R)-2-(2-carboxyethyl)-3-methyl-6-oxocyclohex-1-ene-1-carboxyl-CoA. (7aS)-7a-Methyl-1,5-dioxo-2,3,5,6,7,7a-hexahydro-1H-indene-4-carboxyl-CoA + H2O <=> (3R)-2-(2-carboxyethyl)-3-methyl-6-oxocyclohex-1-ene-1-carboxyl-CoA (R13481, EC 4.1.-.-). Catalysed by HIEC-CoA hydrolase: FND50_06110.
(3R)-2-(2-carboxyethyl)-3-methyl-6-oxocyclohex-1-ene-1-carboxyl-CoA => 9-Carboxy-6-methyl-3,7-dioxononanoyl-CoA. (3R)-2-(2-carboxyethyl)-3-methyl-6-oxocyclohex-1-ene-1-carboxyl-CoA + H2O <=> 9-Carboxy-6-methyl-3,7-dioxononanoyl-CoA (R13482, EC 4.1.-.-). Catalysed by COCHEA-CoA hydrolase beta subunit: FND50_06100.
9-Carboxy-6-methyl-3,7-dioxononanoyl-CoA => Acetyl-CoA + 7-Carboxy-4-methyl-5-oxoheptanoyl-CoA. 9-Carboxy-6-methyl-3,7-dioxononanoyl-CoA + CoA <=> 7-Carboxy-4-methyl-5-oxoheptanoyl-CoA + Acetyl-CoA (R13483, EC 2.3.1.16). Catalysed by acetyl-CoA acyltransferase: FND50_02010, FND50_05130, FND50_05495, FND50_06240, FND50_08065, FND50_10045, FND50_11390, FND50_16495, FND50_20600, FND50_29665, FND50_32355, FND50_34410, FND50_34865.
7-Carboxy-4-methyl-5-oxoheptanoyl-CoA => (2E)-7-Carboxy-4-methyl-5-oxohept-2-enoyl-CoA. 7-Carboxy-4-methyl-5-oxoheptanoyl-CoA + Acceptor <=> (2E)-7-Carboxy-4-methyl-5-oxohept-2-enoyl-CoA + Reduced acceptor (R13484, EC 1.3.99.-). Catalysed by acyl-CoA dehydrogenase: FND50_05095; acyl-CoA dehydrogenase: FND50_05090.
(2E)-7-Carboxy-4-methyl-5-oxohept-2-enoyl-CoA => 7-Carboxy-3-hydroxy-4-methyl-5-oxoheptanoyl-CoA. (2E)-7-Carboxy-4-methyl-5-oxohept-2-enoyl-CoA + H2O <=> 7-Carboxy-3-hydroxy-4-methyl-5-oxoheptanoyl-CoA (R13485, EC 4.2.1.-). Catalysed by enoyl-CoA hydratase: FND50_05100.
Delta4-Dafachronic acid => (25S)-3-Oxocholest-4-en-26-oyl-CoA. ATP + Delta4-Dafachronic acid + CoA <=> AMP + Diphosphate + (25S)-3-Oxocholest-4-en-26-oyl-CoA (R10770, EC 6.2.1.42). Catalysed by 3-oxocholest-4-en-26-oate---CoA ligase: FND50_06225, FND50_06295.
(25S)-3-Oxocholest-4-en-26-oyl-CoA => 3-Oxocholest-4,24-dien-26-oyl-CoA. (25S)-3-Oxocholest-4-en-26-oyl-CoA + Acceptor <=> 3-Oxocholest-4,24-dien-26-oyl-CoA + Reduced acceptor (R13463, EC 1.3.99.-). Catalysed by 3-oxocholest-4-en-26-oyl-CoA dehydrogenase alpha subunit: FND50_06315, FND50_11440; 3-oxocholest-4-en-26-oyl-CoA dehydrogenase beta subunit: FND50_06310, FND50_11450.
(25R)-3-Oxocholest-4-en-26-oate => (25R)-3-Oxocholest-4-en-26-oyl-CoA. (25R)-3-Oxocholest-4-en-26-oate + ATP + CoA <=> (25R)-3-Oxocholest-4-en-26-oyl-CoA + AMP + Diphosphate (R13461, EC 6.2.1.42). Catalysed by 3-oxocholest-4-en-26-oate---CoA ligase: FND50_06225, FND50_06295.
(25R)-3-Oxocholest-4-en-26-oyl-CoA <=> (25S)-3-Oxocholest-4-en-26-oyl-CoA (R13462, EC 5.1.99.4). Catalysed by alpha-methylacyl-CoA racemase: FND50_05530, FND50_08040, FND50_10115, FND50_33040.
5-Androstene-3,17-dione <=> Androstenedione (R09955, EC 5.3.3.1). Catalysed by steroid Delta-isomerase: FND50_00420, FND50_06255.
3,24-Dioxocholest-4-en-26-oyl-CoA => Propanoyl-CoA + 3-Oxochol-4-en-24-oyl-CoA. 3,24-Dioxocholest-4-en-26-oyl-CoA + CoA <=> 3-Oxochol-4-en-24-oyl-CoA + Propanoyl-CoA (R13467, EC 2.3.1.16). Catalysed by acetyl-CoA acyltransferase: FND50_02010, FND50_05130, FND50_05495, FND50_06240, FND50_08065, FND50_10045, FND50_11390, FND50_16495, FND50_20600, FND50_29665, FND50_32355, FND50_34410, FND50_34865.
3-Oxochol-4-en-24-oyl-CoA => 3-Oxochol-4,22-dien-24-oyl-CoA. 3-Oxochol-4-en-24-oyl-CoA + Acceptor <=> 3-Oxochol-4,22-dien-24-oyl-CoA + Reduced acceptor (R13468, EC 1.3.99.-). Catalysed by 3-oxochol-4-en-24-oyl-CoA dehydrogenase: FND50_04665.
3-Oxochol-4,22-dien-24-oyl-CoA => (22S)-Hydroxy-3-oxochol-4-en-24-oyl-CoA. 3-Oxochol-4,22-dien-24-oyl-CoA + H2O <=> (22S)-Hydroxy-3-oxochol-4-en-24-oyl-CoA (R13469). Catalysed by 3-oxochol-4,22-dien-24-oyl-CoA hydratase (S-form): FND50_04870, FND50_11400.
(22S)-Hydroxy-3-oxochol-4-en-24-oyl-CoA => 3,22-Dioxochol-4-en-24-oyl-CoA. (22S)-Hydroxy-3-oxochol-4-en-24-oyl-CoA + NAD+ <=> 3,22-Dioxochol-4-en-24-oyl-CoA + NADH + H+ (R13470, EC 1.1.1.-). Catalysed by (22S)-hydroxy-3-oxochol-4-en-24-oyl-CoA dehydrogenase: FND50_06325, FND50_11255.
3,22-Dioxochol-4-en-24-oyl-CoA => Acetyl-CoA + 3-Oxopregnene-20-carboxyl-CoA. 3,22-Dioxochol-4-en-24-oyl-CoA + CoA <=> 3-Oxopregnene-20-carboxyl-CoA + Acetyl-CoA (R13471, EC 2.3.1.16). Catalysed by acetyl-CoA acyltransferase: FND50_02010, FND50_05130, FND50_05495, FND50_06240, FND50_08065, FND50_10045, FND50_11390, FND50_16495, FND50_20600, FND50_29665, FND50_32355, FND50_34410, FND50_34865.
3-Oxopregnene-20-carboxyl-CoA => 3-Oxo-4,17-pregnadiene-20-carboxyl-CoA. 3-Oxopregnene-20-carboxyl-CoA + Acceptor <=> 3-Oxo-4,17-pregnadiene-20-carboxyl-CoA + Reduced acceptor (R13472). Catalysed by 3-oxo-4-pregnene-20-carboxyl-CoA dehydrogenase alpha subunit: FND50_04670; 3-oxo-4-pregnene-20-carboxyl-CoA dehydrogenase beta subunit: FND50_04675.
3-Oxo-4,17-pregnadiene-20-carboxyl-CoA => 17-Hydroxy-3-oxo-4-pregnene-20-carboxyl-CoA. 3-Oxo-4,17-pregnadiene-20-carboxyl-CoA + H2O <=> 17-Hydroxy-3-oxo-4-pregnene-20-carboxyl-CoA (R13473, EC 4.2.1.-). Catalysed by 3-oxo-4,17-pregnadiene-20-carboxyl-CoA hydratase alpha subunit: FND50_04680, FND50_11445; 3-oxo-4,17-pregnadiene-20-carboxyl-CoA hydratase beta subunit: FND50_04685, FND50_11455.
17-Hydroxy-3-oxo-4-pregnene-20-carboxyl-CoA => Propanoyl-CoA + Androstenedione. 17-Hydroxy-3-oxo-4-pregnene-20-carboxyl-CoA <=> Androstenedione + Propanoyl-CoA (R13474, EC 4.1.3.-). Catalysed by 17-hydroxy-3-oxo-4-pregnene-20-carboxyl-CoA lyase: FND50_04690, FND50_11460.

Other genes on the map:
FND50_04905: 3-ketosteroid-9-alpha-hydroxylase subunit
FND50_11370: 3-ketosteroid-9-alpha-hydroxylase subunit
FND50_30755: 3-ketosteroid-9-alpha-hydroxylase subunit
FND50_06105: CoA transferase subunit
